Cardiolipin Biosynthesis CL(10:0/15:1(11Z)/16:0/27:1(11Z)) (PW004939)

Organism: Saccharomyces cerevisiae S288C
Source: YMDB

Proteins:
Probable 1-acyl-sn-glycerol-3-phosphate acyltransferase (SLC1, YDL052C, P33333); Glycerol-3-phosphate O-acyltransferase 1 (GPT1, YBL011W, P32784); Glycerol-3-phosphate O-acyltransferase 2 (GPT2, YKR067W, P36148); Lysophospholipid acyltransferase (ALE1, YOR175C, Q08548); CDP-diacylglycerol--glycerol-3-phosphate 3-phosphatidyltransferase (PGS1, YCL004W, P25578); Phosphatidate cytidylyltransferase (CDS1, YBR029C, P38221); Cardiolipin synthase (CRD1, YDL142C, Q07560); Lipase 5 (TGL5, YOR081C, Q12043); Lipase 4 (TGL4, YKR089C, P36165); Phosphatidylglycerophosphatase GEP4, mitochondrial (GEP4, YHR100C, P38812); Taz1p (N1NWI7); Cld1p (N1P9W4); Mitochondrial distribution and morphology protein 35 (MDM35, YKL053C-A, O60200); Mitochondrial distribution and morphology protein 10 (MDM10, YAL010C, P18409); Maintenance of mitochondrial morphology protein 1 (MMM1, YLL006W, P41800); Mitochondrial distribution and morphology protein 34 (MDM34, YGL219C, P53083); Phosphatidate cytidylyltransferase, mitochondrial (TAM41, YGR046W, P53230); Protein UPS1, mitochondrial (UPS1, YLR193C, Q05776); Lysophosphatidic acid:oleoyl-CoA acyltransferase 1 (LOA1, YPR139C, Q06508); Mitochondrial distribution and morphology protein 12 (MDM12, YOL009C, Q92328)

Metabolites:
Coenzyme A; Glycerol 3-phosphate; Pyrophosphate; LPA(16:0/0:0); Cytidine triphosphate; Palmityl-CoA; Dihydroxyacetone phosphate; Cytidine monophosphate; NADPH; NADP; hexadec-2-enoyl-CoA; palmitoyl-CoA; hydron; water; phosphate; PA(16:0/16:1(9Z)); CL(10:0/15:1(11Z)/16:0/27:1(11Z)); 1-MLCL(0:0/16:0/16:0/16:0); 2-MLCL(16:0/16:0/16:0/0:0); CDP-DG(10:0/15:1(11Z)); CDP-DG(16:0/27:1(11Z)); PA(10:0/15:1(11Z)); PGP(16:0/16:0); PG(16:0/16:0); Glycerone phosphate

Reactions of these enzymes among the pathway's metabolites:
1. PA(10:0/15:1(11Z)) + Hydrogen Ion + Cytidine triphosphate => Pyrophosphate + CDP-DG(10:0/15:1(11Z)); enzyme: Phosphatidate cytidylyltransferase (CDS1), Phosphatidate cytidylyltransferase, mitochondrial (TAM41)
2. CDP-DG(10:0/15:1(11Z)) + Glycerol 3-phosphate => PGP(16:0/16:0) + Hydrogen Ion + Cytidine monophosphate; enzyme: CDP-diacylglycerol--glycerol-3-phosphate 3-phosphatidyltransferase (PGS1)
3. PGP(16:0/16:0) + water => phosphate + PG(16:0/16:0); enzyme: Phosphatidylglycerophosphatase GEP4, mitochondrial (GEP4)
4. PG(16:0/16:0) + CDP-DG(16:0/27:1(11Z)) => Cytidine monophosphate + Hydrogen Ion + CL(10:0/15:1(11Z)/16:0/27:1(11Z)); enzyme: Cardiolipin synthase (CRD1)
5. CL(10:0/15:1(11Z)/16:0/27:1(11Z)) => 1-MLCL(0:0/16:0/16:0/16:0); enzyme: Cld1p (N1P9W4)
6. 2-MLCL(16:0/16:0/16:0/0:0) => CL(10:0/15:1(11Z)/16:0/27:1(11Z)); enzyme: Taz1p (N1NWI7)